SRR9205841.asm1 (Gibbons-Lab/2021_microbiome_course_data): Fatty Acid Metabolism
Organism: an organism or community that the file does not name
142 reactions and 25 genes.
The model file names no subsystems; reactions are grouped by the subsystem or pathway that their identifiers have in BiGG, VMH, KEGG or MetaCyc, so a group may be only a fragment of its pathway.

reaction | equation | compartment | EC | gene rule | PMID
3R 3 Hydroxypentanoyl CoA reductase | 3-Hydroxypentoyl-CoA + NADP+ -> 3 Oxopentanoyl CoA + H+ + NADPH | cytosol | - | k141_375_5 | -
3 Oxopentanoyl CoA thiolase | 3 Oxopentanoyl CoA + CoA -> Acetyl-CoA + Propanoyl-CoA | cytosol | - | k141_140_47 | -
Fatty acid synthase  n C80   lumped reaction | Acetyl-CoA + 8 H+ + 3 Malonyl CoA + 6 NADPH -> 3 CO2 + 4 CoA + 2 H2O + 6 NADP+ + Octanoate (n-C8:0) | cytosol | 2.3.1.85 | k141_443_431 | -
Fatty acid synthase  n C100 | 3 H+ + Malonyl CoA + 2 NADPH + Octanoate (n-C8:0) -> CO2 + CoA + Decanoate (n-C10:0) + H2O + 2 NADP+ | cytosol | 2.3.1.85 | k141_443_431 | -
Fatty acid synthase  n C120 | Decanoate (n-C10:0) + 3 H+ + Malonyl CoA + 2 NADPH -> CO2 + CoA + Dodecanoate (n-C12:0) + H2O + 2 NADP+ | cytosol | 2.3.1.85 | k141_443_431 | -
Fatty acid synthase  n C140 | Dodecanoate (n-C12:0) + 3 H+ + Malonyl CoA + 2 NADPH -> CO2 + CoA + H2O + 2 NADP+ + Tetradecanoate (n-C14:0) | cytosol | 2.3.1.85 | k141_443_431 or k141_446_70 | -
Fatty acid oxidation (tetradecanoate) | ATP + 7 CoA + 6 FAD + 6 H2O + 6 NAD+ + Tetradecanoate (n-C14:0) -> 7 Acetyl-CoA + AMP + 6 FADH2 + 6 H+ + 6 NADH + Diphosphate | cytosol | - | k141_193_25 and k141_49_33 and k141_529_174 | -
Fatty acid synthase  n C160 | 3 H+ + Malonyl CoA + 2 NADPH + Tetradecanoate (n-C14:0) -> CO2 + CoA + H2O + Hexadecanoate (n-C16:0) + 2 NADP+ | cytosol | 2.3.1.85 | k141_443_431 | -
Fatty acid oxidation (n-C16:0) | ATP + 8 CoA + 7 FAD + 7 H2O + Hexadecanoate (n-C16:0) + 7 NAD+ -> 8 Acetyl-CoA + AMP + 7 FADH2 + 7 H+ + 7 NADH + Diphosphate | cytosol | - | k141_193_25 and k141_49_33 and k141_529_174 | -
Fatty acid synthase  n C180 | 3 H+ + Hexadecanoate (n-C16:0) + Malonyl CoA + 2 NADPH -> CO2 + CoA + H2O + 2 NADP+ + Octadecanoate (n-C18:0) | cytosol | 2.3.1.85 | k141_443_431 | -
Fatty acid oxidation (octadecanoate) | ATP + 9 CoA + 8 FAD + 8 H2O + 8 NAD+ + Octadecanoate (n-C18:0) -> 9 Acetyl-CoA + AMP + 8 FADH2 + 8 H+ + 8 NADH + Diphosphate | cytosol | - | k141_193_25 and k141_49_33 and k141_529_174 | -
Fatty acid synthase  n C181 | 4 H+ + Hexadecanoate (n-C16:0) + Malonyl CoA + 3 NADPH + O2 -> CO2 + CoA + 3 H2O + 3 NADP+ + Octadecenoate (n-C18:1) | cytosol | - | k141_443_431 | -
FAO10 | ATP + 9 CoA + 7 FAD + 8 H2O + 8 NAD+ + Octadecenoate (n-C18:1) -> 9 Acetyl-CoA + AMP + 7 FADH2 + 8 H+ + 8 NADH + Diphosphate | cytosol | - | k141_193_25 and k141_49_33 and k141_529_174 | -
Fatty acid synthase  n C161 | 4 H+ + Malonyl CoA + 3 NADPH + O2 + Tetradecanoate (n-C14:0) -> CO2 + CoA + 3 H2O + Hexadecenoate (n-C16:1) + 3 NADP+ | cytosol | - | k141_443_431 | -
FAO11 | ATP + 8 CoA + 6 FAD + 7 H2O + Hexadecenoate (n-C16:1) + 7 NAD+ -> 8 Acetyl-CoA + AMP + 6 FADH2 + 7 H+ + 7 NADH + Diphosphate | cytosol | - | k141_193_25 and k141_49_33 and k141_529_174 | -
Long-Chain-Fatty-Acid Coenzyme A Ligase | ATP + CoA + Dodecanoate (n-C12:0) -> AMP + Dodecanoyl-CoA (n-C12:0CoA) + Diphosphate | cytosol | - | k141_113_182 or k141_259_6 or k141_279_101 or k141_397_171 or k141_443_178 or k141_453_340 or k141_532_211 or k141_532_392 | -
Acyl CoA dehydrogenase  acyl CoA dehydrogenase  oleicyl CoA   C181d9 | FAD + Octadecenoyl-CoA (n-C18:1CoA) <-> FADH2 + Trans cis octadeca 2 9 dienoyl CoA | cytosol | - | k141_532_24 | -
3 hydroxyacyl CoA dehydratase  3 hydroxy  9Z  octadecenyl CoA | S 3 hydroxy 9Z octadecenyl CoA <-> H2O + Trans cis octadeca 2 9 dienoyl CoA | cytosol | - | k141_375_5 or k141_49_31 | -
3 hydroxyacyl CoA dehydratase  3 hydroxy  11Z  octadecenyl CoA | 3 hydroxy 11Z octadecenyl CoA <-> H2O + Trans cis octadeca 2 11 dienoyl CoA | cytosol | - | k141_375_5 or k141_49_31 | -
Acyl CoA dehydrogenase  vaccenyl CoA | FAD + Vaccenyl coenzyme A <-> FADH2 + Trans cis octadeca 2 11 dienoyl CoA | cytosol | - | k141_532_24 | -
3 hydroxyacyl CoA dehydratase  3 hydroxy  9Z  hexadecenyl CoA | S 3 hydroxy 9Z hexadecenyl CoA <-> H2O + (E)-hexadec-2-enoyl-CoA | cytosol | - | k141_375_5 or k141_49_31 | -
Acyl CoA dehydrogenase  cis hexadec 9 enoyl CoA | FAD + Hexadecenoyl-CoA (n-C16:1CoA) <-> FADH2 + (E)-hexadec-2-enoyl-CoA | cytosol | - | k141_532_24 | -
3 hydroxyacyl CoA dehydratase  3 hydroxy  7Z  tetradecenyl CoA | S 3 hydroxy 7Z tetradecenyl CoA <-> H2O + Trans cis tetradeca 2 7 dienoyl CoA | cytosol | - | k141_375_5 or k141_49_31 | -
Acyl CoA dehydrogenase  cis tetradec 7 enoyl CoA | FAD + Tetradecenoyl-CoA (n-C14:1CoA) <-> FADH2 + Trans cis tetradeca 2 7 dienoyl CoA | cytosol | - | k141_532_24 | -
3 hydroxyacyl CoA dehydratase  3 hydroxy  5Z  dodedecenyl CoA | S 3 hydroxy 5Z dodedecenyl CoA <-> Trans cis dodedeca 2 5 dienoyl CoA + H2O | cytosol | - | k141_375_5 or k141_49_31 | -
Acyl CoA dehydrogenase  cis dodedec 5 enoyl CoA  C121d5 | Cis dodedec 5 enoyl CoA + FAD + H+ <-> Trans cis dodedeca 2 5 dienoyl CoA + FADH2 | cytosol | - | k141_532_24 | -
3 hydroxyacyl CoA dehydratase  3 hydroxy  7Z  hexadecenyl CoA | S 3 hydroxy 7Z hexadecenyl CoA <-> H2O + Trans cis hexadeca 2 7 dienoyl CoA | cytosol | - | k141_375_5 or k141_49_31 | -
Acyl CoA dehydrogenase  cis hexadec 7 enoyl CoA | FAD + Cis hexadec 7 enoyl CoA <-> FADH2 + Trans cis hexadeca 2 7 dienoyl CoA | cytosol | - | k141_532_24 | -
3 hydroxyacyl CoA dehydratase  3 hydroxy  5Z  tetradecenyl CoA | 3-hydroxy-(5Z)-dodecenoyl-CoA <-> H2O + Trans cis tetradeca 2 5 dienoyl CoA | cytosol | - | k141_375_5 or k141_49_31 | -
Acyl CoA dehydrogenase  cis tetradec 5 enoyl CoA | FAD + Cis tetradec 5 enoyl CoATetradecenoyl CoA n C141d5CoA <-> FADH2 + Trans cis tetradeca 2 5 dienoyl CoA | cytosol | - | k141_532_24 | -
3 hydroxyacyl CoA dehydratase  3 hydroxy  6Z  octadecenyl CoA | S 3 hydroxy 6Z octadecenyl CoA <-> H2O + Trans cis octadeca 2 6 dienoyl CoA | cytosol | - | k141_375_5 or k141_49_31 | -
Acyl CoA dehydrogenase  petroselenyl CoA | FAD + Petroselenic coenzyme A + 2 H+ <-> FADH2 + Trans cis octadeca 2 6 dienoyl CoA | cytosol | - | k141_532_24 | -
3 hydroxyacyl CoA dehydratase  3 hydroxy  4Z  hexadecenyl CoA | S 3 hydroxy 4Z hexadecenyl CoA <-> H2O + Trans cis hexadeca 2 4 dienoyl CoA | cytosol | - | k141_375_5 or k141_49_31 | -
Acyl CoA dehydrogenase  cis hexadec 4 enoyl CoA | FAD + Cis hexadec 4 enoyl CoA + H+ <-> FADH2 + Trans cis hexadeca 2 4 dienoyl CoA | cytosol | - | k141_532_24 | -
3 hydroxyacyl CoA dehydratase  3 hydroxy  9Z 12Z  octadec dienyl CoA | S 3 hydroxy 9Z 12Z octadecedienyl CoA <-> H2O + Trans cis cis octadeca 2 9 12 trienoyl CoA | cytosol | - | k141_375_5 or k141_49_31 | -
Acyl CoA dehydrogenase  linoleic coenzyme A | FAD + Linoleic coenzyme A <-> FADH2 + Trans cis cis octadeca 2 9 12 trienoyl CoA + 2 H+ | cytosol | - | k141_532_24 | -
3 hydroxyacyl CoA dehydratase  3 hydroxy  7Z 10Z  hexadec dienyl CoA | 3-hydroxy-(7Z,10Z)-hexadecadienoyl-CoA <-> H2O + Trans cis cis hexadeca 2 7 10 trienoyl CoA | cytosol | - | k141_375_5 or k141_49_31 | -
Acyl CoA dehydrogenase  cis cis hexadec 7 10 dienoyl CoA | FAD + Cis cis hexadec 7 10 dienoyl CoA <-> FADH2 + Trans cis cis hexadeca 2 7 10 trienoyl CoA | cytosol | - | k141_532_24 | -
3 hydroxyacyl CoA dehydratase  3 hydroxy  5Z 8Z  tetradec dienyl CoA | S 3 hydroxy 5Z 8Z tetradecedienyl CoA <-> H2O + Trans cis cis tetradec 2 5 8 trienoyl CoA | cytosol | - | k141_375_5 or k141_49_31 | -
Acyl CoA dehydrogenase  cis cis tetradec 5 8 dienoyl CoA | FAD + Cis cis tetradec 5 8 dienoyl CoA <-> FADH2 + Trans cis cis tetradec 2 5 8 trienoyl CoA | cytosol | - | k141_532_24 | -
3 hydroxyacyl CoA dehydratase  3 hydroxy  6Z  dodedecenyl CoA | S 3 hydroxy 6Z dodedecenyl CoA <-> Trans cis dodedec 2 6 dienoyl CoA + H2O | cytosol | - | k141_375_5 or k141_49_31 | -
3 hydroxyacyl CoA dehydratase  3 hydroxy  4Z  decenyl CoA | 3 Hydroxy 4Z decenoyl CoA <-> 2 trans 4 cis decadienoyl CoA + H2O | cytosol | - | k141_375_5 or k141_49_31 | -
2 4 dienoyl CoA reductase | 2 trans 4 cis decadienoyl CoA + H+ + NADPH -> Trans-Dec-2-enoyl-CoA + NADP+ | cytosol | - | k141_507_65 | -
Acyl CoA dehydrogenase  4 cis decenoyl CoA | 4 cis decenoyl CoA + FAD + 2 H+ <-> 2 trans 4 cis decadienoyl CoA + FADH2 | cytosol | - | k141_532_24 | -
Fatty acid  CoA ligase  tetradecenoate | ATP + CoA + Tetradecenoate (n-C14:1) -> AMP + Diphosphate + Tetradecenoyl-CoA (n-C14:1CoA) | cytosol | 6.2.1.3 | k141_113_182 or k141_259_6 or k141_279_101 or k141_397_171 or k141_443_178 or k141_453_340 or k141_525_345 or k141_532_211 or k141_532_392 | -
Fatty acid CoA ligase  octadecenoate transport via vectoral Co A coupling | ATP [cytosol] + CoA [cytosol] + H+ [periplasm] + Vaccenic acid [periplasm] -> AMP [cytosol] + H+ [cytosol] + Diphosphate [cytosol] + Vaccenyl coenzyme A [cytosol] | several | - | k141_113_182 or k141_443_405 or k141_453_340 | -
Palmitoyl Coenzyme A Hydrolase | H2O + Vaccenyl coenzyme A -> CoA + H+ + Vaccenic acid | cytosol | - | k141_25_62 | -
Fatty acid CoA ligase  petroselenic acid transport via vectoral Co A coupling | ATP [cytosol] + CoA [cytosol] + H+ [periplasm] + Petroselaidic acid [periplasm] -> AMP [cytosol] + H+ [cytosol] + Diphosphate [cytosol] + Petroselenic coenzyme A [cytosol] | several | - | k141_113_182 or k141_443_405 or k141_453_340 | -
Fatty acid CoA ligase  linoleic acid transport via vectoral Co A coupling | ATP [cytosol] + CoA [cytosol] + H+ [periplasm] + Linoleic acid (all cis C18:2) n-6 [periplasm] -> AMP [cytosol] + H+ [cytosol] + Linoleic coenzyme A [cytosol] + Diphosphate [cytosol] | several | - | k141_113_182 or k141_443_405 or k141_453_340 | -
Linoleoyl-CoA hydrolase (18:2(9Z,12Z)) | H2O + Linoleic coenzyme A -> CoA + H+ + Linoleic acid (all cis C18:2) n-6 | cytosol | 3.1.2.2 | k141_25_62 | -
Fatty acid  CoA ligase  hexanoate | ATP + CoA + Hexanoate (n-C6:0) -> AMP + Hexanoyl-CoA (n-C6:0CoA) + Diphosphate | cytosol | - | k141_113_182 or k141_453_340 | -
Fatty acid  CoA ligase  heptanoate transport via vectoral Co A coupling | ATP [cytosol] + CoA [cytosol] + H+ [periplasm] + Heptanoate [periplasm] -> AMP [cytosol] + H+ [cytosol] + Heptanoyl-COA [cytosol] + Diphosphate [cytosol] | several | - | k141_113_182 or k141_443_405 or k141_453_340 | -
Acyl CoA dehydrogenase  heptanoyl CoA | FAD + Heptanoyl-COA + 2 H+ <-> FADH2 + Hep 2 enoyl CoA | cytosol | - | k141_532_24 | -
3 hydroxyacyl CoA dehydratase  3 hydroxyheptanoyl CoA | H2O + Hep 2 enoyl CoA <-> 3 Hydroxyheptanoyl CoA | cytosol | - | k141_375_5 or k141_49_31 | -
3 hydroxyacyl CoA dehydrogenase   3 oxoheptaryl CoA | 3 Hydroxyheptanoyl CoA + NAD+ -> 3 oxoheptanoyl CoA + H+ + NADH | cytosol | - | k141_375_5 | -
Acetyl CoA C acyltransferase  3 oxoheptaryl CoA | 3 oxoheptanoyl CoA + CoA -> Acetyl-CoA + Pentanoyl-CoA | cytosol | - | k141_140_47 or k141_91_159 | -
Fatty acid CoA thioesterase  pentanoate | H2O + Pentanoyl-CoA -> CoA + H+ + Pentanoate | cytosol | - | k141_25_62 | -
Fatty acid  CoA ligase  pentanoate | ATP + CoA + Pentanoate -> AMP + Diphosphate + Pentanoyl-CoA | cytosol | - | k141_113_182 or k141_453_340 | -
Fatty acid CoA thioesterase  heptanoate | H2O + Heptanoyl-COA -> CoA + H+ + Heptanoate | cytosol | - | k141_25_62 | -
Acyl-CoA synthetase (7:0) | ATP + CoA + Heptanoate -> AMP + Heptanoyl-COA + Diphosphate | cytosol | - | k141_113_182 or k141_443_178 or k141_453_340 | -
Fatty acid  CoA ligase  nonanoic acid transport via vectoral Co A coupling | ATP [cytosol] + CoA [cytosol] + H+ [periplasm] + Nonanoate [periplasm] -> AMP [cytosol] + H+ [cytosol] + Nonanoyl CoA [cytosol] + Diphosphate [cytosol] | several | - | k141_113_182 or k141_443_405 or k141_453_340 | -
Acyl CoA dehydrogenase  nonanoyl CoA | FAD + Nonanoyl CoA <-> FADH2 + Nona 2 enoyl CoA + 2 H+ | cytosol | - | k141_532_24 | -
3 hydroxyacyl CoA dehydratase  3 hydroxynonanoyl CoA | H2O + Nona 2 enoyl CoA <-> 3 Hydroxynonanoyl CoA | cytosol | - | k141_375_5 or k141_49_31 | -
3 hydroxyacyl CoA dehydrogenase  3 oxononaryl CoA | 3 Hydroxynonanoyl CoA + NAD+ -> 3 Oxononanoyl CoA + H+ + NADH | cytosol | - | k141_375_5 | -
Acetyl CoA C acyltransferase  3 oxononaryl CoA | 3 Oxononanoyl CoA + CoA -> Acetyl-CoA + Heptanoyl-COA | cytosol | - | k141_140_47 or k141_91_159 | -
Fatty acid CoA thioesterase  nonanoate | H2O + Nonanoyl CoA -> CoA + H+ + Nonanoate | cytosol | - | k141_25_62 | -
Fatty acid  CoA ligase  nonanoic acid | ATP + CoA + Nonanoate -> AMP + Nonanoyl CoA + Diphosphate | cytosol | - | k141_113_182 or k141_453_340 | -
Fatty acid  CoA ligase  Phenyl decanoate transport via vectoral Co A coupling | ATP [cytosol] + CoA [cytosol] + H+ [periplasm] + 10 Phenyldecanoic acid [periplasm] -> AMP [cytosol] + H+ [cytosol] + Phenyl Decanoyl CoA Phe C100CoA [cytosol] + Diphosphate [cytosol] | several | - | k141_113_182 or k141_443_405 or k141_453_340 | -
Acyl CoA dehydrogenase  Phenyldecanoyl CoA | FAD + Phenyl Decanoyl CoA Phe C100CoA + 2 H+ <-> FADH2 + Phenyl deca 2 enoyl CoA | cytosol | - | k141_498_24 or k141_532_24 | -
3 hydroxyacyl CoA dehydratase  3 hydroxyphenyldecanoyl CoA | H2O + Phenyl deca 2 enoyl CoA <-> 3 Hydroxyphenyldecanoyl CoA | cytosol | - | k141_375_5 or k141_49_31 | -
3 hydroxyacyl CoA dehydrogenase  3 oxophenydecanoyl CoA | 3 Hydroxyphenyldecanoyl CoA + NAD+ -> 3 Oxophenyldecanoyl CoA + H+ + NADH | cytosol | - | k141_375_5 | -
Acetyl CoA C acyltransferase  3 oxophenyldecanoyl CoA | 3 Oxophenyldecanoyl CoA + CoA -> Acetyl-CoA + Phenyl Octanoyl CoA Phe C80CoA | cytosol | - | k141_140_47 | -
Acyl CoA dehydrogenase  Phenyloctanoyl CoA | FAD + Phenyl Octanoyl CoA Phe C80CoA + 2 H+ <-> FADH2 + Phenyl octa 2 enoyl CoA | cytosol | - | k141_498_24 or k141_532_24 | -
3 hydroxyacyl CoA dehydratase  3 hydroxyphenyloctanoyl CoA | H2O + Phenyl octa 2 enoyl CoA <-> 3 Hydroxyphenyloctanoyl CoA | cytosol | - | k141_375_5 or k141_49_31 | -
3 hydroxyacyl CoA dehydrogenase  3 oxophenyoctanoyl CoA | 3 Hydroxyphenyloctanoyl CoA + NAD+ -> 3 Oxophenyloctanoyl CoA + H+ + NADH | cytosol | - | k141_375_5 | -
Acetyl CoA C acyltransferase  3 oxophenyloctanoyl CoA | 3 Oxophenyloctanoyl CoA + CoA -> Acetyl-CoA + Phenyl Hexanoyl CoA Phe C160CoA | cytosol | - | k141_140_47 | -
Acyl CoA dehydrogenase  Phenylhexanoyl CoA | FAD + Phenyl Hexanoyl CoA Phe C160CoA + 2 H+ <-> FADH2 + Phenyl hexa 2 enoyl CoA | cytosol | - | k141_498_24 or k141_532_24 | -
3 hydroxyacyl CoA dehydratase  3 hydroxyphenylhexanoyl CoA | H2O + Phenyl hexa 2 enoyl CoA <-> 3 Hydroxyphenylhexanoyl CoA | cytosol | - | k141_375_5 or k141_49_31 | -
3 hydroxyacyl CoA dehydrogenase  3 oxophenyhexanoyl CoA | 3 Hydroxyphenylhexanoyl CoA + NAD+ -> 3 Oxophenylhexanoyl CoA + H+ + NADH | cytosol | - | k141_375_5 | -
Acetyl CoA C acyltransferase  3 oxophenylhexanoyl CoA | 3 Oxophenylhexanoyl CoA + CoA -> Acetyl-CoA + 4 Phenyl butyryl CoA Phe C4CoA | cytosol | - | k141_140_47 | -
Acyl CoA dehydrogenase  Phenylbutyryl CoA | FAD + 4 Phenyl butyryl CoA Phe C4CoA + 2 H+ <-> FADH2 + 4 Phenyl but 2 enoyl CoA | cytosol | - | k141_498_24 or k141_532_24 | -
3 hydroxyacyl CoA dehydratase  3 hydroxyphenylbutyryl CoA | H2O + 4 Phenyl but 2 enoyl CoA <-> 3 Hydroxyphenylbutanoyl CoA | cytosol | - | k141_375_5 or k141_49_31 | -
3 hydroxyacyl CoA dehydrogenase  3 oxophenybutyryl CoA | 3 Hydroxyphenylbutanoyl CoA + NAD+ -> 3 Oxophenylbutanoyl CoA + H+ + NADH | cytosol | - | k141_375_5 | -
Acetyl CoA C acyltransferase  3 oxophenylbutyryl CoA | 3 Oxophenylbutanoyl CoA + CoA -> Acetyl-CoA + Phenylacetyl-CoA | cytosol | - | k141_140_47 | -
Fatty acid  CoA ligase  Phenyl pentanoate transport via vectoral Co A coupling | ATP [cytosol] + CoA [cytosol] + H+ [periplasm] + 5 phenylvaleric acid [periplasm] -> AMP [cytosol] + H+ [cytosol] + Diphosphate [cytosol] + Phenyl Pentanoyl CoA Phe C50CoA [cytosol] | several | - | k141_113_182 or k141_443_405 or k141_453_340 | -
Acyl CoA dehydrogenase  Phenylpentanoyl CoA | FAD + Phenyl Pentanoyl CoA Phe C50CoA + 2 H+ <-> FADH2 + Phenyl pent 2 enoyl CoA | cytosol | - | k141_498_24 or k141_532_24 | -
3 hydroxyacyl CoA dehydratase  3 hydroxyphenylpentanoyl CoA | H2O + Phenyl pent 2 enoyl CoA <-> 3 Hydroxyphenylpentanoyl CoA | cytosol | - | k141_375_5 or k141_49_31 | -
3 hydroxyacyl CoA dehydrogenase  3 oxophenypentanoyl CoA | 3 Hydroxyphenylpentanoyl CoA + NAD+ -> 3 Oxophenylpentanoyl CoA + H+ + NADH | cytosol | - | k141_375_5 | -
Acetyl CoA C acyltransferase  3 oxophenylpentaoyl CoA | 3 Oxophenylpentanoyl CoA + CoA -> Acetyl-CoA + 3 Phenyl propionyl CoA Phe C30 CoA | cytosol | - | k141_140_47 | -
Acyl CoA dehydrogenase  Phenylpropionyl CoA | FAD + 3 Phenyl propionyl CoA Phe C30 CoA + 2 H+ <-> Cinnamoyl CoA + FADH2 | cytosol | - | k141_498_24 or k141_532_24 | -
Cinnamoyl CoA Hydrolase | Cinnamoyl CoA + H2O -> Trans-Cinnamate + CoA + H+ | cytosol | - | - | -
Fatty acid  CoA ligase  Phenyl hexanoate transport via vectoral Co A coupling | ATP [cytosol] + CoA [cytosol] + H+ [periplasm] + 6 Phenylhexanoic acid [periplasm] -> AMP [cytosol] + H+ [cytosol] + Phenyl Hexanoyl CoA Phe C160CoA [cytosol] + Diphosphate [cytosol] | several | - | k141_113_182 or k141_443_405 or k141_453_340 | -
Fatty acid  CoA ligase  Phenyl heptanoate transport via vectoral Co A coupling | ATP [cytosol] + CoA [cytosol] + H+ [periplasm] + 7 Phenylheptanoic acid [periplasm] -> AMP [cytosol] + H+ [cytosol] + Phenyl Heptanoyl CoA Phe C70CoA [cytosol] + Diphosphate [cytosol] | several | - | k141_113_182 or k141_443_405 or k141_453_340 | -
Acyl CoA dehydrogenase  Phenylheptanoyl CoA | FAD + Phenyl Heptanoyl CoA Phe C70CoA + 2 H+ <-> FADH2 + Phenyl hepta 2 enoyl CoA | cytosol | - | k141_498_24 or k141_532_24 | -
3 hydroxyacyl CoA dehydratase  3 hydroxyphenylheptanoyl CoA | H2O + Phenyl hepta 2 enoyl CoA <-> 3 Hydroxyphenylheptanoyl CoA | cytosol | - | k141_375_5 or k141_49_31 | -
3 hydroxyacyl CoA dehydrogenase  3 oxophenyheptanoyl CoA | 3 Hydroxyphenylheptanoyl CoA + NAD+ -> 3 Oxophenylheptanoyl CoA + H+ + NADH | cytosol | - | k141_375_5 | -
Acetyl CoA C acyltransferase  3 oxophenylheptanoyl CoA | 3 Oxophenylheptanoyl CoA + CoA -> Acetyl-CoA + Phenyl Pentanoyl CoA Phe C50CoA | cytosol | - | k141_140_47 | -
Fatty acid  CoA ligase  Phenyl octanoate transport via vectoral Co A coupling | ATP [cytosol] + CoA [cytosol] + H+ [periplasm] + 8 Phenyloctanoic acid [periplasm] -> AMP [cytosol] + H+ [cytosol] + Phenyl Octanoyl CoA Phe C80CoA [cytosol] + Diphosphate [cytosol] | several | - | k141_113_182 or k141_443_405 or k141_453_340 | -
Fatty acid  CoA ligase  Phenyl nonanoate transport via vectoral Co A coupling | ATP [cytosol] + CoA [cytosol] + H+ [periplasm] + 9 Phenylnonanoic acid [periplasm] -> AMP [cytosol] + H+ [cytosol] + Phenyl nonanoyl CoA Phe C90CoA [cytosol] + Diphosphate [cytosol] | several | - | k141_113_182 or k141_443_405 or k141_453_340 | -
Acyl CoA dehydrogenase  Phenylnonanoyl CoA | FAD + Phenyl nonanoyl CoA Phe C90CoA + 2 H+ <-> FADH2 + Phenyl nona 2 enoyl CoA | cytosol | - | k141_498_24 or k141_532_24 | -
3 hydroxyacyl CoA dehydratase  3 hydroxyphenylnonanoyl CoA | H2O + Phenyl nona 2 enoyl CoA <-> 3 Hydroxyphenylnonanoyl CoA | cytosol | - | k141_375_5 or k141_49_31 | -
3 hydroxyacyl CoA dehydrogenase  3 oxophenynonanoyl CoA | 3 Hydroxyphenylnonanoyl CoA + NAD+ -> 3 Oxophenylnonanoyl CoA + H+ + NADH | cytosol | - | k141_375_5 | -
Acetyl CoA C acyltransferase  3 oxophenylnonanoyl CoA | 3 Oxophenylnonanoyl CoA + CoA -> Acetyl-CoA + Phenyl Heptanoyl CoA Phe C70CoA | cytosol | - | k141_140_47 | -
Fatty acid  CoA ligase  6 acetylthiohexanoate transport via vectoral Co A coupling | 6 acetylthiohexanoic acid [periplasm] + ATP [cytosol] + CoA [cytosol] + H+ [periplasm] -> 6 Acetylthiohexanoyl CoA [cytosol] + AMP [cytosol] + H+ [cytosol] + Diphosphate [cytosol] | several | - | k141_113_182 or k141_443_405 or k141_453_340 | -
Acyl CoA dehydrogenase  6 acetylthiohexanoyl CoA | 6 Acetylthiohexanoyl CoA + FAD + 2 H+ <-> 6 acetylthiohex 2 enoyl CoA + FADH2 | cytosol | - | k141_532_24 | -
3 hydroxyacyl CoA dehydratase  3 hydroxy 6 acetylthiohexanoyl CoA | 6 acetylthiohex 2 enoyl CoA + H2O <-> 3 Hydroxy 6 acetylthiohexanoyl CoA | cytosol | - | k141_375_5 or k141_49_31 | -
3 hydroxyacyl CoA dehydrogenase  3 oxo 6acetylthiohexanoyl CoA | 3 Hydroxy 6 acetylthiohexanoyl CoA + NAD+ -> 3 Oxo 6 acetylthiohexanoyl CoA + H+ + NADH | cytosol | - | k141_375_5 | -
Acetyl CoA C acyltransferase  3 oxo 6 acetylthiohexanoyl CoA | 3 Oxo 6 acetylthiohexanoyl CoA + CoA -> 4 Acetylthiobutanoyl CoA + Acetyl-CoA | cytosol | - | k141_140_47 or k141_91_159 | -
Acyl CoA dehydrogenase  4 acetylthiobutanoyl CoA | 4 Acetylthiobutanoyl CoA + FAD + 2 H+ <-> 4 acetylthiobut 2 enoyl CoA + FADH2 | cytosol | - | k141_532_24 | -
3 hydroxyacyl CoA dehydratase  3 hydroxy 4 acetylthiobutanoyl CoA | 4 acetylthiobut 2 enoyl CoA + H2O <-> 3 Hydroxy 4 acetylthiobutanyl CoA | cytosol | - | k141_375_5 or k141_49_31 | -
3 hydroxyacyl CoA dehydrogenase  3 oxo  11Z  octadecenyl CoA | 3 hydroxy 11Z octadecenyl CoA + NAD+ -> 3 oxo 11Z octadecenyl CoA + H+ + NADH | cytosol | - | k141_375_5 | -
Acetyl CoA C acyltransferase  cis hexadec 9 enoyl CoA | 3 oxo 11Z octadecenyl CoA + CoA -> Acetyl-CoA + Hexadecenoyl-CoA (n-C16:1CoA) | cytosol | - | k141_140_47 or k141_91_159 | -
3 hydroxyacyl CoA dehydrogenase  3 oxo  9Z  hexadecenyl CoA | S 3 hydroxy 9Z hexadecenyl CoA + NAD+ -> 3 oxo 9Z hexadecenyl CoA + H+ + NADH | cytosol | - | k141_375_5 | -
Acetyl CoA C acyltransferase  cis tetradec 7 enoyl CoA | 3 oxo 9Z hexadecenyl CoA + CoA -> Acetyl-CoA + Tetradecenoyl-CoA (n-C14:1CoA) | cytosol | - | k141_140_47 or k141_91_159 | -
3 hydroxyacyl CoA dehydrogenase  3 oxo  7Z  tetradecenyl CoA | S 3 hydroxy 7Z tetradecenyl CoA + NAD+ -> 3 oxo 7Z tetradecenyl CoA + H+ + NADH | cytosol | - | k141_375_5 | -
Acetyl CoA C acyltransferase  cis dodedec 5 enoyl CoA  C121d5 | 3 oxo 7Z tetradecenyl CoA + CoA -> Acetyl-CoA + Cis dodedec 5 enoyl CoA | cytosol | - | k141_140_47 or k141_91_159 | -
3 hydroxyacyl CoA dehydrogenase  3 oxo  5Z  dodedecenyl CoA | S 3 hydroxy 5Z dodedecenyl CoA + NAD+ -> 3 oxo 5Z dodedecenyl CoA + H+ + NADH | cytosol | - | k141_375_5 | -
Acetyl CoA C acyltransferase  cis dec 3 enoyl CoA  C101d3 | 3 oxo 5Z dodedecenyl CoA + CoA -> Acetyl-CoA + 1-decanoyl-CoA | cytosol | - | k141_140_47 or k141_91_159 | -
Decenyl coa cis trans isomerization  cis dec 3 enoyl CoA | 1-decanoyl-CoA -> Trans-Dec-2-enoyl-CoA + H+ | cytosol | - | k141_375_5 | -
3 hydroxyacyl CoA dehydrogenase  3 oxo  9Z  octadecenyl CoA | S 3 hydroxy 9Z octadecenyl CoA + NAD+ -> 3 oxo 9Z octadecenyl CoA + H+ + NADH | cytosol | - | k141_375_5 | -
Acetyl CoA C acyltransferase  cis hexadec 7 enoyl CoA | 3 oxo 9Z octadecenyl CoA + CoA -> Acetyl-CoA + Cis hexadec 7 enoyl CoA | cytosol | - | k141_140_47 or k141_91_159 | -
3 hydroxyacyl CoA dehydrogenase  3 oxo  7Z  hexadecenyl CoA | S 3 hydroxy 7Z hexadecenyl CoA + NAD+ -> 3 oxo 7Z hexadecenyl CoA + H+ + NADH | cytosol | - | k141_375_5 | -
Acetyl CoA C acyltransferase  cis tetradec 5 enoyl CoA | 3 oxo 7Z hexadecenyl CoA + CoA -> Acetyl-CoA + Cis tetradec 5 enoyl CoATetradecenoyl CoA n C141d5CoA | cytosol | - | k141_140_47 or k141_91_159 | -
3 hydroxyacyl CoA dehydrogenase  3 oxo  5Z  tetradecenyl CoA | 3-hydroxy-(5Z)-dodecenoyl-CoA + NAD+ -> 3 oxo 5Z tetradecenyl CoA + H+ + NADH | cytosol | - | k141_375_5 | -
Acetyl CoA C acyltransferase  cis dodedec 3 enoyl CoA  C121d3 | 3 oxo 5Z tetradecenyl CoA + CoA -> Acetyl-CoA + Cis dodedec 3 enoyl CoAdodedecenoyl CoA n C121d3CoA | cytosol | - | k141_140_47 or k141_91_159 | -
Dodecenyl coa cis trans isomerization  cis dodec 3 enoyl CoA | Cis dodedec 3 enoyl CoAdodedecenoyl CoA n C121d3CoA -> Trans-Dodec-2-enoyl-CoA | cytosol | - | k141_375_5 | -
3 hydroxyacyl CoA dehydrogenase  3 oxo  6Z  octadecenyl CoA | S 3 hydroxy 6Z octadecenyl CoA + NAD+ -> 3 oxo 6Z octadecenyl CoA + H+ + NADH | cytosol | - | k141_375_5 | -
Acetyl CoA C acyltransferase  cis hexadec 4 enoyl CoA | 3 oxo 6Z octadecenyl CoA + CoA -> Acetyl-CoA + Cis hexadec 4 enoyl CoA | cytosol | - | k141_140_47 or k141_91_159 | -
3 hydroxyacyl CoA dehydrogenase  3 oxo  4Z  hexadecenyl CoA | S 3 hydroxy 4Z hexadecenyl CoA + NAD+ -> 3 oxo 4Z hexadecenyl CoA + H+ + NADH | cytosol | - | k141_375_5 | -
Acetyl CoA C acyltransferase  cis tetradec 2 enoyl CoA | 3 oxo 4Z hexadecenyl CoA + CoA -> Acetyl-CoA + Cis tetradec 2 enoyl CoATetradecenoyl CoA n C141 2Z CoA | cytosol | - | k141_140_47 or k141_91_159 | -
Cis trans enoyl CoA isomerase  cis tetradec 2 enoyl CoA | Cis tetradec 2 enoyl CoATetradecenoyl CoA n C141 2Z CoA <-> Trans-Tetradec-2-enoyl-CoA | cytosol | - | - | -
3 hydroxyacyl CoA dehydrogenase  3 oxo  9Z 12Z  octadec dienyl CoA | S 3 hydroxy 9Z 12Z octadecedienyl CoA + NAD+ -> 3 oxo 9Z 12Z octadec dienyl CoA + H+ + NADH | cytosol | - | k141_375_5 | -
Acetyl CoA C acyltransferase  cis cis hexadec 7 10 dienoyl CoA | 3 oxo 9Z 12Z octadec dienyl CoA + CoA -> Acetyl-CoA + Cis cis hexadec 7 10 dienoyl CoA | cytosol | - | k141_140_47 or k141_91_159 | -
3 hydroxyacyl CoA dehydrogenase  3 oxo  7Z 10Z  hexadec dienyl CoA | 3-hydroxy-(7Z,10Z)-hexadecadienoyl-CoA + NAD+ -> 3-oxo-(7Z,10Z)-hexadecadienoyl-CoA + H+ + NADH | cytosol | - | k141_375_5 | -
Acetyl CoA C acyltransferase  cis cis tetradec 5 8 dienoyl CoA | 3-oxo-(7Z,10Z)-hexadecadienoyl-CoA + CoA -> Acetyl-CoA + Cis cis tetradec 5 8 dienoyl CoA | cytosol | - | k141_140_47 or k141_91_159 | -
3 hydroxyacyl CoA dehydrogenase  3 oxo  5Z 8Z  tetradec dienyl CoA | S 3 hydroxy 5Z 8Z tetradecedienyl CoA + NAD+ -> 3 oxo 5Z 8Z tetradec dienyl CoA + H+ + NADH | cytosol | - | k141_375_5 | -
Acetyl CoA C acyltransferase  cis cis dodedec 3 6 dienoyl CoA | 3 oxo 5Z 8Z tetradec dienyl CoA + CoA -> Acetyl-CoA + Cis cis dodedec 3 6 dienoyl CoA | cytosol | - | k141_140_47 or k141_91_159 | -
Cis trans isomerization  cis trans isomerization  3Z 6Z dodec dienoyl CoA | Cis cis dodedec 3 6 dienoyl CoA -> Trans cis dodedec 2 6 dienoyl CoA | cytosol | - | k141_375_5 | -
3 hydroxyacyl CoA dehydrogenase  3 oxo  6Z  dodedecenyl CoA | S 3 hydroxy 6Z dodedecenyl CoA + NAD+ -> 3 oxo 6Z dodedecenyl CoA + H+ + NADH | cytosol | - | k141_375_5 | -
Acetyl CoA C acyltransferase  4 cis decenoyl CoA | 3 oxo 6Z dodedecenyl CoA + CoA -> Acetyl-CoA + 4 cis decenoyl CoA | cytosol | - | k141_140_47 or k141_91_159 | -
3 hydroxyacyl CoA dehydrogenase  3 oxo  4Z  decenyl CoA | 3 Hydroxy 4Z decenoyl CoA + NAD+ -> 3 oxo 4Z decenoyl CoA + H+ + NADH | cytosol | - | k141_375_5 | -
Malonyl-CoA Decarboxylase cytoplasmic | H+ + Malonyl CoA -> Acetyl-CoA + CO2 | cytosol | 4.1.1.9 | k141_226_108 and k141_549_45 | -